Bile acid metabolism in Escherichia coli O104 H4 str Ec11 4984
Subsystem of AGORA2 Escherichia coli O104 H4 str Ec11 4984, a genome-scale metabolic model of Escherichia coli O104 H4 str Ec11 4984, version 2.01. It holds 6 reactions and 2 genes.

- Cholate + NAD+ ⇌ 3alpha,12alpha-Dihydroxy-7-oxo-5beta-cholanate + H+ + NADH in the cytosol. 7-alpha-hydroxysteroid dehydrogenase, no gene assigned.
- Cholate [periplasm] + NAD+ [cytosol] ⇌ 3alpha,12alpha-Dihydroxy-7-oxo-5beta-cholanate [periplasm] + H+ [cytosol] + NADH [cytosol]. 7-alpha hydroxysteroid dehydrogenase, NAD+ dependent, cholate specific, periplasmatic, no gene assigned.
- chenodeoxycholate [periplasm] + NAD+ [cytosol] ⇌ 7-Dehydrochenodeoxycholate [periplasm] + H+ [cytosol] + NADH [cytosol]. 7-alpha hydroxysteroid dehydrogenase, NAD+ dependent, chenodeoxycholate specific, periplasmatic, no gene assigned.
- Glycodeoxycholic Acid + H2O → deoxycholic acid + Glycine + H+ in the periplasm. Glycodeoxycholate hydrolysis by bile salt hydrolase (EC 3.5.1.24), periplasmatic, no gene assigned.
- 3alpha,7alpha,12alpha,24-Tetrahydroxy-5beta-cholestanoyl-CoA + NAD+ ⇌ 3alpha,7alpha,12alpha-trihydroxy-24-oxo-5beta-cholestan-26-oyl-CoA(4-) + H+ + NADH in the cytosol. rxn03289, encoded by BAE68_RS06435 or BAE68_RS15155.
- H2O + Taurodeoxycholic acid → deoxycholic acid + Taurine in the periplasm. Taurodeoxycholate hydrolysis by bile salt hydrolase (EC 3.5.1.24), periplasmatic, no gene assigned.